Cell wall biosynthesis in Aeromonas veronii AMC35
Subsystem of AGORA2 Aeromonas veronii AMC35, a genome-scale metabolic model of Aeromonas veronii AMC35, version 2.01. It holds 26 reactions and 34 genes.

reaction | equation | compartment | EC | gene rule | PMID
R07384 | CMP + 2 proton + Plasmenylethanolamine <-> 1-Alkenyl-2-acylglycerol + CDP-ethanolamine(1-) | cytosol | - | HMPREF1170_RS00535 or WP_005356635.1 | -
Ethanolamine ammonia-lyase | Ethanolamine -> Acetaldehyde + Ammonium | cytosol | 4.3.1.7 | HMPREF1170_RS16695 or WP_005334624.1 | -
Ethanolamine phosphorylase | Ethanolamine + hydrogenphosphate -> (2-Aminoethyl)phosphonate + Hydrogen peroxide | cytosol | 4.99.1.- | WP_041235216.1 or HMPREF1170_RS19380 or HMPREF1170_RS14690 or HMPREF1170_RS01810 | -
glucosamine-1-phosphate N-acetyltransferase | Acetyl-CoA + D-Glucosamine 1-phosphate -> N-Acetyl-D-glucosamine 1-phosphate + Coenzyme A + proton | cytosol | 2.3.1.157 | 1073385.3.476_5_4.peg | -
glutamine synthetase (uaaAgld) | ATP + Ammonium + Undecaprenyl-diphospho-N-acetylmuramoyl-(N-acetylglucosamine)-L-alanyl-D-glutamyl-L-lysyl-D-alanyl-D-alanine -> ADP + proton + hydrogenphosphate + Undecaprenyl-diphospho-N-acetylmuramoyl-(N-acetylglucosamine)-L-alanyl-D-glutaminyl-L-lysyl-D-alanyl-D-alanine | cytosol | 6.3.1.2 | HMPREF1170_RS03345 | -
Hexadecanoyl(palmitoyl)-glycerol-3-phosphate O-acyltransferase | Glycerol 3-phosphate + fa6coa,Iso-C16:0 CoA Isohexadecanoyl-CoA <-> 1-hexadecanoyl-sn-glycerol 3-phosphate + Coenzyme A | cytosol | - | (HMPREF1170_RS02980 or WP_041202815.1) or (HMPREF1170_RS12295 and HMPREF1170_RS00335) | -
phosphoglucosamine mutase | D-Glucosamine 1-phosphate <-> D-Glucosamine 6-phosphate | cytosol | 5.4.2.10 | 1073385.3.1302_3.peg | -
Stearoyl-glycerol-3-phosphate O-acyltransferase | Glycerol 3-phosphate + Stearoyl-CoA (n-C18:0CoA) -> 1-octadecanoyl-sn-glycerol 3-phosphate + Coenzyme A | cytosol | - | (WP_041202815.1 or HMPREF1170_RS02980) or (HMPREF1170_RS12295 and HMPREF1170_RS00335) | -
Tetradecanoyl-CoA(myristoyl)-glycerol-3-phosphate O-acyltransferase | Glycerol 3-phosphate + Tetradecanoyl-CoA (n-C14:0CoA) <-> 1-tetradecanoyl-sn-glycerol 3-phosphate + Coenzyme A | cytosol | - | (HMPREF1170_RS02980 or WP_041202815.1) or (HMPREF1170_RS12295 and HMPREF1170_RS00335) | -
DTDP-4-Dehydrorhamnose 3, 5-Epimerase | dTDP-4-dehydro-6-deoxy-alpha-D-glucose(2-) -> dTDP-4-dehydro-6-deoxy-L-mannose(2-) | cytosol | 5.1.3.13 | HMPREF1170_RS14840 or WP_005352818.1 | -
UDP-N-acetylenolpyruvoylglucosamine reductase | proton + Nicotinamide adenine dinucleotide phosphate - reduced + UDP-N-acetyl-3-O-(1-carboxyvinyl)-D-glucosamine -> Nicotinamide adenine dinucleotide phosphate + UDP-N-acetylmuramate | cytosol | 1.1.1.158 | HMPREF1170_RS03735 or WP_005357618.1 | -
UDP-N-acetylmuramoyl-L-alanine synthetase | L-alanine + ATP + UDP-N-acetylmuramate -> ADP + proton + hydrogenphosphate + UDP-N-acetylmuramoyl-L-alanine | cytosol | 6.3.2.8 | HMPREF1170_RS00515 or bioD | -
UDP-N-acetylmuramoyl-L-alanyl-D-glutamate synthetase | ATP + D-Glutamate + UDP-N-acetylmuramoyl-L-alanine -> ADP + proton + hydrogenphosphate + UDP-N-acetylmuramoyl-L-alanyl-D-glutamate | cytosol | 6.3.2.9 | HMPREF1170_RS00530 or WP_005356633.1 | -
UDP-N-acetylmuramoyl-L-alanyl-D-glutamate:L-lysine ligase | ATP + L-lysine + UDP-N-acetylmuramoyl-L-alanyl-D-glutamate <-> ADP + proton + hydrogenphosphate + UDP-N-acetylmuramoyl-L-alanyl-alpha-D-glutamyl-L-lysine | cytosol | - | WP_005337635.1 or HMPREF1170_RS15510 | -
UDP-N-acetylmuramoyl-L-alanyl-D-glutamyl-meso-2,6-diaminopimelate synthetase | meso-2,6-Diaminoheptanedioate + ATP + UDP-N-acetylmuramoyl-L-alanyl-D-glutamate -> ADP + proton + hydrogenphosphate + UDP-N-acetylmuramoyl-L-alanyl-D-gamma-glutamyl-meso-2,6-diaminopimelate | cytosol | 6.3.2.13 | HMPREF1170_RS00545 | -
UDP-N-acetylmuramoyl-L-alanyl-D-glutamyl-meso-2,6-diaminopimeloyl-D-alanyl-D-alanine synthetase | D-Alanyl-D-alanine + ATP + UDP-N-acetylmuramoyl-L-alanyl-D-gamma-glutamyl-meso-2,6-diaminopimelate -> ADP + proton + hydrogenphosphate + UDP-N-acetylmuramoyl-L-alanyl-D-glutamyl-meso-2,6-diaminopimeloyl-D-alanyl-D-alanine | cytosol | 6.3.2.15 | - | -
phospho-N-acetylmuramoyl-pentapeptide-transferase (meso-2,6-diaminopimelate) | Undecaprenyl phosphate + UDP-N-acetylmuramoyl-L-alanyl-D-glutamyl-meso-2,6-diaminopimeloyl-D-alanyl-D-alanine -> Undecaprenyl-diphospho-N-acetylmuramoyl-L-alanyl-D-glutamyl-meso-2,6-diaminopimeloyl-D-alanyl-D-alanine + UMP | cytosol | 2.7.8.13 | WP_005356635.1 or HMPREF1170_RS00535 | -
UDP-N-acetylglucosamine-N-acetylmuramyl-(pentapeptide)pyrophosphoryl-undecaprenol N-acetylglucosamine transferase | UDP-N-acetyl-alpha-D-glucosamine(2-) + Undecaprenyl-diphospho-N-acetylmuramoyl-L-alanyl-D-glutamyl-meso-2,6-diaminopimeloyl-D-alanyl-D-alanine -> proton + Undecaprenyl-diphospho-N-acetylmuramoyl-(N-acetylglucosamine)-L-ala-D-glu-meso-2,6-diaminopimeloyl-D-ala-D-ala + UDP | cytosol | 2.4.1.227 | HMPREF1170_RS00520 or WP_005356631.1 | -
glutamine synthetase (uaagmda) | ATP + Ammonium + Undecaprenyl-diphospho-N-acetylmuramoyl-(N-acetylglucosamine)-L-ala-D-glu-meso-2,6-diaminopimeloyl-D-ala-D-ala -> ADP + proton + hydrogenphosphate + Undecaprenyl-diphospho-N-acetylmuramoyl-(N-acetylglucosamine)-L-alanyl-D-glutaminyl-meso-2,6-diaminopimeloyl-D-alanyl-D-alanine | cytosol | 6.3.1.2 | HMPREF1170_RS03345 | -
Peptidoglycan subunit synthesis | Peptidoglycan polymer (n-1 subunits) + proton + Undecaprenyl-diphospho-N-acetylmuramoyl-(N-acetylglucosamine)-L-ala-D-glu-meso-2,6-diaminopimeloyl-D-ala-D-ala -> Peptidoglycan polymer (n subunits) + Carbon dioxide + Undecaprenyl diphosphate | cytosol | - | HMPREF1170_RS19275 or HMPREF1170_RS17665 | -
undecaprenyl-diphosphatase | Water + Undecaprenyl diphosphate -> proton + hydrogenphosphate + Undecaprenyl phosphate | cytosol | 3.6.1.27 | HMPREF1170_RS01730 or WP_005355537.1 | -
phospho-N-acetylmuramoyl-pentapeptide-transferase (gamma-glutamate) | UDP-N-acetylmuramoyl-L-alanyl-gamma-D-glutamyl-L-lysyl-D-alanyl-D-alanine + Undecaprenyl phosphate -> Undecaprenyl-diphospho-N-acetylmuramoyl-L-alanyl-gamma-D-glutamyl-L-lysyl-D-alanyl-D-alanine + UMP | cytosol | 2.7.8.13 | HMPREF1170_RS00535 or WP_005356635.1 | -
UDP-N-acetylglucosamine-N-acetylmuramyl-(pentapeptide)pyrophosphoryl-undecaprenol N-acetylglucosamine transferase | Undecaprenyl-diphospho-N-acetylmuramoyl-L-alanyl-gamma-D-glutamyl-L-lysyl-D-alanyl-D-alanine + UDP-N-acetyl-alpha-D-glucosamine(2-) -> proton + Undecaprenyl-diphospho-N-acetylmuramoyl-(N-acetylglucosamine)-L-alanyl-gamma-D-glutamyl-L-lysyl-D-alanyl-D-alanine + UDP | cytosol | 2.4.1.227 | WP_005356631.1 or HMPREF1170_RS00520 | -
glutamine synthetase (uaaGgla) | ATP + Ammonium + Undecaprenyl-diphospho-N-acetylmuramoyl-(N-acetylglucosamine)-L-alanyl-gamma-D-glutamyl-L-lysyl-D-alanyl-D-alanine -> ADP + proton + hydrogenphosphate + Undecaprenyl-diphospho-N-acetylmuramoyl-(N-acetylglucosamine)-L-alanyl-D-isoglutaminyl-L-lysyl-D-alanyl-D-alanine | cytosol | 6.3.1.2 | HMPREF1170_RS03345 | -
Undecaprenyl diphosphate synthase | Farnesyl diphosphate + 8 Isopentenyl diphosphate -> 8 Diphosphate + Undecaprenyl diphosphate | cytosol | 2.5.1.31 | HMPREF1170_RS07125 | -
URFGTT | 2-Octaprenyl-6-methoxy-1,4-benzoquinone + S-Adenosyl-L-methionine -> 2-Octaprenyl-3-methyl-6-methoxy-1,4-benzoquinone + S-Adenosyl-L-homocysteine + proton | cytosol | 2.1.1.- | 1073385.3.495_13.peg | -

Genes: WP_005337635.1, HMPREF1170_RS15510, HMPREF1170_RS00535, WP_005356635.1, HMPREF1170_RS16695, WP_005334624.1, WP_041235216.1, HMPREF1170_RS19380, HMPREF1170_RS14690, HMPREF1170_RS01810, 1073385.3.476_5_4.peg, HMPREF1170_RS03345, HMPREF1170_RS02980, WP_041202815.1, HMPREF1170_RS12295, HMPREF1170_RS00335, HMPREF1170_RS19275, HMPREF1170_RS17665, 1073385.3.1302_3.peg, HMPREF1170_RS14840, WP_005352818.1, HMPREF1170_RS00545, WP_005356631.1, HMPREF1170_RS00520, HMPREF1170_RS00530, WP_005356633.1, HMPREF1170_RS00515, bioD, HMPREF1170_RS03735, WP_005357618.1, HMPREF1170_RS01730, WP_005355537.1, HMPREF1170_RS07125, 1073385.3.495_13.peg